ROS detoxification in Salmonella enterica subsp enterica serovar Enteritidis str 77 0424
Subsystem of AGORA2 Salmonella enterica subsp enterica serovar Enteritidis str 77 0424, a genome-scale metabolic model of Salmonella enterica subsp enterica serovar Enteritidis str 77 0424, version 2.01. It holds 3 reactions and 7 genes.

1. Superoxide Dismutase, EC 1.15.1.1
   2 H+ + 2 superoxide -> Hydrogen peroxide + O2  (cytosol)
   Genes: SEEE0424_RS41910 or SEEE0424_RS41400 or (SEEE0424_RS26160 or SEEE0424_RS41440)

2. hydrogen peroxide reductase (thioredoxin), EC 1.11.1.7
   Hydrogen peroxide + Reduced thioredoxin -> 2 H2O + Oxidized thioredoxin  (cytosol)
   Genes: SEEE0424_RS24040

3. Hydrogen-Peroxide:Hydrogen-Peroxide Oxidoreductase Ec:1.11.1.6
   2 Hydrogen peroxide -> 2 H2O + O2  (cytosol)
   Genes: SEEE0424_RS40860 or SEEE0424_RS41645